A KEGG organism pathway
Organism: Variovorax sp. PAMC26660 (Prokaryotes > Bacteria > Betaproteobacteria > Variovorax)
Genes are placed on KEGG's reference pathway by orthology. The organism may not use every step.
Only part of this genome's gene assignments is listed here.

[Reactions]
  3-Oxo-OPC8-CoA => OPC6-CoA. OPC6-CoA + Acetyl-CoA <=> CoA + 3-Oxo-OPC8-CoA (R07891, EC 2.3.1.16). Catalysed by acetyl-CoA acyltransferase: H7F35_07585, H7F35_14795, H7F35_16135, H7F35_16340, H7F35_23725, H7F35_30320.
  3-Oxo-OPC6-CoA => OPC4-CoA. OPC4-CoA + Acetyl-CoA <=> CoA + 3-Oxo-OPC6-CoA (R07895, EC 2.3.1.16). Catalysed by acetyl-CoA acyltransferase: H7F35_07585, H7F35_14795, H7F35_16135, H7F35_16340, H7F35_23725, H7F35_30320.
  3-Oxo-OPC4-CoA => (+)-7-Isojasmonic acid CoA. (+)-7-Isojasmonic acid CoA + Acetyl-CoA <=> CoA + 3-Oxo-OPC4-CoA (R07899, EC 2.3.1.16). Catalysed by acetyl-CoA acyltransferase: H7F35_07585, H7F35_14795, H7F35_16135, H7F35_16340, H7F35_23725, H7F35_30320.

This pathway is alpha-Linolenic acid metabolism - Variovorax sp. PAMC26660.
KEGG pathway vaz00592
Class: Metabolism > Lipid metabolism
